Cardiolipin Biosynthesis CL(22:5(4Z,7Z,10Z,13Z,16Z)/20:2(11Z,14Z)/20:3(11Z,14Z,17Z)/16:0) (SMP0247466)

Organism: Homo sapiens
Category: Metabolite Pathway / Metabolic

Summary:
Cardiolipin (CL) is an important component of the inner mitochondrial membrane where it constitutes about 20% of the total lipid composition. It is essential for the optimal function of numerous enzymes that are involved in mitochondrial energy metabolism (Wikipedia). Cardiolipin biosynthesis occurs mainly in the mitochondria, but there also exists an alternative synthesis route for CDP-diacylglycerol that takes place in the endoplasmic reticulum. This second route may supplement this pathway. All membrane-localized enzymes are coloured dark green in the image. First, dihydroxyacetone phosphate (or glycerone phosphate) from glycolysis is used by the cytosolic enzyme glycerol-3-phosphate dehydrogenase [NAD(+)] to synthesize sn-glycerol 3-phosphate. Second, the mitochondrial outer membrane enzyme glycerol-3-phosphate acyltransferase esterifies an acyl-group to the sn-1 position of sn-glycerol 3-phosphate to form 1-acyl-sn-glycerol 3-phosphate (lysophosphatidic acid or LPA). Third, the enzyme 1-acyl-sn-glycerol-3-phosphate acyltransferase converts LPA into phosphatidic acid (PA or 1,2-diacyl-sn-glycerol 3-phosphate) by esterifying an acyl-group to the sn-2 position of the glycerol backbone. PA is then transferred to the inner mitochondrial membrane to continue cardiolipin synthesis. Fourth, magnesium-dependent phosphatidate cytidylyltransferase catalyzes the conversion of PA into CDP-diacylglycerol. Fifth, CDP-diacylglycerol--glycerol-3-phosphate 3-phosphatidyltransferase synthesizes phosphatidylglycerophosphate (PGP). Sixth, phosphatidylglycerophosphatase and protein-tyrosine phosphatase dephosphorylates PGP to form phosphatidylglycerol (PG). Last, cardiolipin synthase catalyzes the synthesis of cardiolipin by transferring a phosphatidyl group from a second CDP-diacylglycerol to PG. It requires a divalent metal cation cofactor.

Reactions among these elements:
1. Dihydroxyacetone phosphate + NADH => Glycerol 3-phosphate + NAD; catalyst: Glycerol-3-phosphate dehydrogenase [NAD(+)], cytoplasmic (GPD1)
2. Osbondoyl-CoA + Glycerol 3-phosphate => Coenzyme A + LysoPA(22:5(4Z,7Z,10Z,13Z,16Z)/0:0); catalyst: Glycerol-3-phosphate acyltransferase (GPAM)

Proteins:
Glycerol-3-phosphate dehydrogenase [NAD(+)], cytoplasmic (GPD1, P21695); 1-Acyl-sn-glycerol-3-phosphate acyltransferase epsilon (AGPAT5, Q9NUQ2); Phosphatidate cytidylyltransferase 2 (CDS2, O95674); CDP-diacylglycerol--glycerol-3-phosphate 3-phosphatidyltransferase, mitochondrial (PGS1, Q32NB8); Phosphatidylglycerophosphatase and protein-tyrosine phosphatase 1 (PTPMT1, Q8WUK0); Cardiolipin synthase (CRLS1, Q9UJA2); Glycerol-3-phosphate acyltransferase

Genes in the diagram:
GPAM

Metabolites:
Coenzyme A; Cytidine monophosphate; Cytidine triphosphate; Dihydroxyacetone phosphate; Eicosadienoyl-CoA; Glycerol 3-phosphate; Hydrogen Ion; LysoPA(22:5(4Z,7Z,10Z,13Z,16Z)/0:0); NAD; NADH; Osbondoyl-CoA; PA(22:5(4Z,7Z,10Z,13Z,16Z)/20:2(11Z,14Z)); PG(16:0/16:0); Phosphate; Pyrophosphate; Water

References:
PMID 16678169, PMID 21173190, PMID 22409430, PMID 18238778, PMID 16460752, PMID 24549054, PMID 7772607, PMID 14702039, PMID 17974005